One subsystem of L_lactis_3A (DriesClose/Validation-PaRMMoSaHN), a genome-scale metabolic model of an organism or community that the file does not name: 6 reactions and 1 gene.

1. Estradiol-17beta:NAD+ 17-oxidoreductase, EC 1.1.1.62
   NAD + Estradiol ⇌ H+ + NADH + Estrone  (cytosol)
   Genes: EABAIN_00310

2. Estradiol-17beta:NADP+ 17-oxidoreductase, EC 1.1.1.62
   NADP + Estradiol ⇌ H+ + NADPH + Estrone  (cytosol)
   Genes: EABAIN_00310

3. Estriol:NAD+ 17-oxidoreductase, EC 1.1.1.62
   NAD + Estriol ⇌ H+ + NADH + 16alpha-Hydroxyestrone  (cytosol)
   Genes: EABAIN_00310

4. Estriol:NADP+ 17-oxidoreductase, EC 1.1.1.62
   NADP + Estriol ⇌ H+ + NADPH + 16alpha-Hydroxyestrone  (cytosol)
   Genes: EABAIN_00310

5. 11beta,17beta-dihydroxy-4-androsten-3-one:NAD+ 17-oxidoreductase, EC 1.1.1.62
   NAD + 11beta-Hydroxytestosterone ⇌ H+ + NADH + 4-Androsten-11beta-ol-3,17-dione  (cytosol)
   Genes: EABAIN_00310

6. 11beta,17beta-dihydroxy-4-androsten-3-one:NADP+ 17-oxidoreductase, EC 1.1.1.62
   NADP + 11beta-Hydroxytestosterone ⇌ H+ + NADPH + 4-Androsten-11beta-ol-3,17-dione  (cytosol)
   Genes: EABAIN_00310

Subsystem: estradiol biosynthesis I (via estrone)